Biosynthesis of antibiotics in an organism or community that the file does not name (part 2 of 2)
Subsystem of lista-GEM (LabFisUFV/lista-GEM), a genome-scale metabolic model of an organism or community that the file does not name. It holds 268 reactions and 200 genes.
The model file names no subsystems; reactions are grouped by the subsystem or pathway that their identifiers have in BiGG, VMH, KEGG or MetaCyc, so a group may be only a fragment of its pathway.

- H+ + N-acetyl-L-gamma-glutamyl phosphate + NADPH -> 2-acetamido-5-oxopentanoate + NADP(+) + phosphate in the mitochondrion. N-acetyl-g-glutamyl-phosphate reductase (EC 1.2.1.38, 2.7.2.8), encoded by ODQ69693.1. Included by getModelFromHomology
- acetaldehyde + H2O + NADP(+) -> acetate + 2 H+ + NADPH in the mitochondrion. aldehyde dehydrogenase (acetylaldehyde, NADP) (EC 1.2.1.5), encoded by ODQ69191.1 or ODQ69510.1 or ODQ70419.1 or ODQ71777.1 or ODQ72007.1 or ODQ73381.1 or ODQ75322.1 or ODQ69510.1 or ODQ70419.1 or ODQ72007.1 or ODQ73381.1 or ODQ75322.1 or ODQ69191.1 or ODQ69510.1 or ODQ70419.1 or ODQ72007.1 or ODQ73381.1 or ODQ75322.1 or ODQ69191.1 or ODQ69510.1 or ODQ70419.1 or ODQ72007.1 or ODQ73381.1 or ODQ75322.1. Included by getModelFromHomology
- acetate + ATP + coenzyme A -> acetyl-CoA + AMP + diphosphate in the mitochondrion. acetyl-CoA synthetase (EC 6.2.1.1), encoded by ODQ74542.1. Included by getModelFromHomology
- 2 acetyl-CoA -> acetoacetyl-CoA + coenzyme A in the mitochondrion. acetyl-CoA C-acetyltransferase (EC 2.3.1.9), encoded by ODQ70042.1 or ODQ73140.1 or ODQ74452.1 or ODQ76795.1. Included by getModelFromHomology
- acetoacetyl-CoA + acetyl-CoA + H2O -> 3-hydroxy-3-methylglutaryl-CoA + coenzyme A + H+ in the mitochondrion. hydroxymethylglutaryl CoA synthase (EC 2.3.3.10), encoded by ODQ73086.1. Included by getModelFromHomology
- acetyl-CoA + H2O + oxaloacetate -> citrate + coenzyme A + H+ in the mitochondrion. citrate synthase (EC 2.3.3.1), encoded by ODQ74140.1 or ODQ76391.1. Included by getModelFromHomology
- citrate <-> cis-aconitate + H2O in the mitochondrion. citrate to cis-aconitate(3-) (EC 4.2.1.3), encoded by ODQ71902.1 or ODQ72528.1 or ODQ71902.1 or ODQ72528.1. Included by getModelFromHomology
- cis-aconitate + H2O <-> isocitrate in the mitochondrion. cis-aconitate(3-) to isocitrate (EC 4.2.1.3), encoded by ODQ71902.1 or ODQ72528.1 or ODQ71902.1 or ODQ72528.1. Included by getModelFromHomology
- isocitrate + NAD -> 2-oxoglutarate + carbon dioxide + NADH in the mitochondrion. isocitrate dehydrogenase (NAD+) (EC 1.1.1.41), encoded by ODQ68909.1 or ODQ71761.1 or ODQ73490.1 or ODQ68909.1 or ODQ71761.1 or ODQ73490.1. Included by getModelFromHomology
- 2-oxoglutarate + H+ + lipoamide -> carbon dioxide + S(8)-succinyldihydrolipoamide in the mitochondrion. oxoglutarate dehydrogenase (lipoamide) (EC 1.2.4.2, 1.8.1.4, 2.3.1.61), encoded by ODQ72966.1 and ODQ76554.1 and ODQ74141.1. Included by getModelFromHomology
- coenzyme A + S(8)-succinyldihydrolipoamide -> dihydrolipoamide + succinyl-CoA in the mitochondrion. oxoglutarate dehydrogenase (dihydrolipoamide S-succinyltransferase) (EC 1.2.4.2, 1.8.1.4, 2.3.1.61), encoded by ODQ72966.1 and ODQ76554.1 and ODQ74141.1. Included by getModelFromHomology
- dihydrolipoamide + NAD -> H+ + lipoamide + NADH in the mitochondrion. glycine-cleavage complex (lipoamide) (EC 1.2.4.2, 1.4.4.2, 1.8.1.4, 2.1.2.10, 2.3.1.61), encoded by (ODQ72966.1 and ODQ76554.1 and ODQ74141.1) or (ODQ72966.1 and ODQ76554.1 and ODQ74141.1) or ODQ74141.1. Included by getModelFromHomology
- ADP + phosphate + succinyl-CoA -> ATP + coenzyme A + succinate in the mitochondrion. succinate-CoA ligase (ADP-forming) (EC 6.2.1.5), encoded by ODQ76583.1 and ODQ74215.1. Included by getModelFromHomology
- 2-oxoglutarate + L-valine <-> 3-methyl-2-oxobutanoate + L-glutamate in the mitochondrion. valine transaminase, mitochondiral (EC 2.6.1.42), encoded by ODQ72828.1 or ODQ75243.1. Included by getModelFromHomology
- L-glutamate + N(2)-acetyl-L-ornithine -> N-acetyl-L-glutamate + ornithine in the mitochondrion. ornithine transacetylase (EC 2.3.1.1, 2.3.1.35), encoded by ODQ73102.1. Included by getModelFromHomology
- 2-oxoglutarate + acetyl-CoA + H2O -> coenzyme A + H+ + homocitrate in the mitochondrion. homocitrate synthase (EC 2.3.3.14), encoded by ODQ74531.1. Included by getModelFromHomology
- homocitrate <-> but-1-ene-1,2,4-tricarboxylic acid + H2O in the mitochondrion. 2-methylcitrate dehydratase (EC 4.2.1.36), encoded by ODQ72629.1. Included by getModelFromHomology
- but-1-ene-1,2,4-tricarboxylic acid + H2O <-> homoisocitrate in the mitochondrion. homoacontinate hydratase (EC 4.2.1.36), encoded by ODQ71902.1 or ODQ72528.1 or ODQ72629.1 or ODQ71902.1 or ODQ72528.1. Included by getModelFromHomology
- homoisocitrate + NAD -> 2-oxoadipic acid + carbon dioxide + H+ + NADH in the mitochondrion. homoisocitrate dehydrogenase (EC 1.1.1.87), encoded by ODQ68909.1 or ODQ71761.1 or ODQ71778.1. Included by getModelFromHomology
- isocitrate + NADP(+) -> 2-oxoglutarate + carbon dioxide + NADPH in the mitochondrion. isocitrate dehydrogenase (EC 1.1.1.42), encoded by ODQ71238.1. Included by getModelFromHomology
- H2O + indol-3-ylacetaldehyde + NADP(+) -> 2 H+ + indole-3-acetate + NADPH in the mitochondrion. aldehyde dehydrogenase (indole-3-acetaldehyde, NADP) (EC 1.2.1.5), encoded by ODQ69191.1 or ODQ69510.1 or ODQ70419.1 or ODQ71777.1 or ODQ72007.1 or ODQ73381.1 or ODQ75322.1 or ODQ69510.1 or ODQ70419.1 or ODQ72007.1 or ODQ73381.1 or ODQ75322.1 or ODQ69191.1 or ODQ69510.1 or ODQ70419.1 or ODQ72007.1 or ODQ73381.1 or ODQ75322.1 or ODQ69191.1 or ODQ69510.1 or ODQ70419.1 or ODQ72007.1 or ODQ73381.1 or ODQ75322.1. Included by getModelFromHomology
- adenosine 3',5'-bismonophosphate + H2O -> AMP + phosphate in the cytoplasm. 3',5'-bisphosphate nucleotidase (EC 3.1.3.7), encoded by ODQ76681.1. Included by getModelFromHomology
- H+ + 2 pyruvate -> 2-acetyllactic acid + carbon dioxide in the mitochondrion. acetolactate synthase (EC 2.2.1.6), encoded by (ODQ72120.1 and ODQ76162.1) or ODQ76162.1. Included by getModelFromHomology
- 2-acetyllactic acid + H+ + NADPH -> (R)-2,3-dihydroxy-3-methylbutanoate + NADP(+) in the mitochondrion. acetohydroxy acid isomeroreductase (EC 1.1.1.86), encoded by ODQ74361.1. Included by getModelFromHomology
- (R)-2,3-dihydroxy-3-methylbutanoate -> 3-methyl-2-oxobutanoate + H2O in the mitochondrion. dihydroxy-acid dehydratase (2,3-dihydroxy-3-methylbutanoate) (EC 4.2.1.9), encoded by ODQ69780.1 or ODQ69780.1. Included by getModelFromHomology
- 3-oxooctadecanoyl-CoA + coenzyme A -> acetyl-CoA + palmitoyl-CoA in the peroxisome. acetyl-CoA C-acyltransferase (palmitoyl-CoA) (EC 2.3.1.16), encoded by ODQ76795.1 or ODQ70042.1 or ODQ74452.1 or ODQ76795.1 or ODQ70042.1 or ODQ73140.1 or ODQ74452.1 or ODQ76795.1. Included by getModelFromHomology
- acetyl-CoA + H2O + oxaloacetate -> citrate + coenzyme A + H+ in the peroxisome. citrate synthase, peroxisomal (EC 2.3.3.16), encoded by ODQ75459.1. Included by getModelFromHomology
- 3-oxohexacosanoyl-CoA + coenzyme A -> acetyl-CoA + tetracosanoyl-CoA in the peroxisome. acetyl-CoA C-acyltransferase (tetracosanoyl-CoA) (EC 2.3.1.16), encoded by ODQ76795.1 or ODQ70042.1 or ODQ74452.1 or ODQ76795.1 or ODQ70042.1 or ODQ73140.1 or ODQ74452.1 or ODQ76795.1. Included by getModelFromHomology
- 3-oxopalmitoyl-CoA + coenzyme A -> acetyl-CoA + myristoyl-CoA in the peroxisome. acetyl-CoA C-acyltransferase (myristoyl-CoA) (EC 2.3.1.16), encoded by ODQ76795.1 or ODQ70042.1 or ODQ74452.1 or ODQ76795.1 or ODQ70042.1 or ODQ73140.1 or ODQ74452.1 or ODQ76795.1. Included by getModelFromHomology
- 3-oxotetradecanoyl-CoA + coenzyme A -> acetyl-CoA + lauroyl-CoA in the peroxisome. acetyl-CoA C-acyltransferase (lauroyl-CoA) (EC 2.3.1.16), encoded by ODQ76795.1 or ODQ70042.1 or ODQ74452.1 or ODQ76795.1 or ODQ70042.1 or ODQ73140.1 or ODQ74452.1 or ODQ76795.1. Included by getModelFromHomology
- 3-oxodecanoyl-CoA + coenzyme A -> acetyl-CoA + octanoyl-CoA in the peroxisome. acetyl-CoA C-acyltransferase (octanoyl-CoA) (EC 2.3.1.16), encoded by ODQ76795.1 or ODQ70042.1 or ODQ74452.1 or ODQ76795.1 or ODQ70042.1 or ODQ73140.1 or ODQ74452.1 or ODQ76795.1. Included by getModelFromHomology
- 3-oxolauroyl-CoA + coenzyme A -> acetyl-CoA + decanoyl-CoA in the peroxisome. acetyl-CoA C-acyltransferase (decanoyl-CoA) (EC 2.3.1.16), encoded by ODQ76795.1 or ODQ70042.1 or ODQ74452.1 or ODQ76795.1 or ODQ70042.1 or ODQ73140.1 or ODQ74452.1 or ODQ76795.1. Included by getModelFromHomology
- acetate + ATP + coenzyme A -> acetyl-CoA + AMP + diphosphate in the nucleus. acetyl-CoA synthetase nuclear (EC 6.2.1.1), encoded by ODQ74542.1. Included by getModelFromHomology
- 2-oxoglutarate + acetyl-CoA + H2O -> coenzyme A + H+ + homocitrate in the nucleus. homocitrate synthase (EC 2.3.3.14), encoded by ODQ74531.1. Included by getModelFromHomology
- AMP + H+ + H2O -> ammonium + IMP in the cytoplasm. adenosine monophosphate deaminase (EC 3.5.4.6), encoded by ODQ76237.1. Included by getModelFromHomology
- AMP + ATP -> 2 ADP in the cytoplasm. adenylate kinase (EC 2.7.4.3), encoded by ODQ72719.1 or ODQ74535.1. Included by getModelFromHomology
- AMP + ATP -> 2 ADP in the mitochondrion. adenylate kinase (EC 2.7.4.10), encoded by ODQ72719.1 or ODQ74535.1. Included by getModelFromHomology
- AMP + GTP <-> ADP + GDP in the mitochondrion. adenylate kinase (GTP) (EC 2.7.4.10), encoded by ODQ72719.1 or ODQ74535.1. Included by getModelFromHomology
- adenylo-succinate <-> AMP + fumarate in the cytoplasm. adenylosuccinate lyase (EC 4.3.2.2), encoded by ODQ75753.1. Included by getModelFromHomology
- (N(omega)-L-arginino)succinic acid <-> fumarate + L-arginine in the cytoplasm. argininosuccinate lyase (EC 4.3.2.1), encoded by ODQ76738.1. Included by getModelFromHomology
- fumarate + H2O <-> (S)-malate in the cytoplasm. fumarase, cytoplasmic (EC 4.2.1.2), encoded by ODQ76133.1. Included by getModelFromHomology
- H2O + L-arginine -> ornithine + urea in the cytoplasm. arginase (EC 3.5.3.1), encoded by ODQ70163.1. Included by getModelFromHomology
- carbamoyl phosphate + ornithine -> H+ + L-citrulline + phosphate in the cytoplasm. ornithine carbamoyltransferase (EC 2.1.3.3), encoded by ODQ74895.1. Included by getModelFromHomology
- ATP + L-aspartate + L-citrulline <-> (N(omega)-L-arginino)succinic acid + AMP + diphosphate + H+ in the cytoplasm. argininosuccinate synthase (EC 6.3.4.5), encoded by ODQ72463.1. Included by getModelFromHomology
- H+ + ornithine -> carbon dioxide + putrescine in the cytoplasm. ornithine decarboxylase (EC 4.1.1.17), encoded by ODQ71217.1. Included by getModelFromHomology
- acetaldehyde + H+ + NADH -> ethanol + NAD in the mitochondrion. mitochondrial alcohol dehydrogenase (EC 1.1.1.1), encoded by ODQ68773.1 or ODQ69736.1 or ODQ69736.1. Included by getModelFromHomology
- 2-methylbutanal + H+ + NADH -> 2-methylbutanol + NAD in the mitochondrion. aldehyde dehydrogenase (2-methylbutanol, NAD) (EC 1.1.1.1), encoded by ODQ68773.1 or ODQ69736.1 or ODQ69736.1. Included by getModelFromHomology
- H+ + NADH + phenylacetaldehyde -> 2-phenylethanol + NAD in the cytoplasm. aldehyde dehydrogenase (2-phenylethanol, NAD) (EC 1.1.1.-, 1.1.1.1, 1.1.1.284), encoded by ODQ68773.1 or ODQ69736.1 or ODQ69736.1 or ODQ73546.1. Included by getModelFromHomology
- H+ + NADH + phenylacetaldehyde -> 2-phenylethanol + NAD in the mitochondrion. aldehyde dehydrogenase (2-phenylethanol, NAD) (EC 1.1.1.1), encoded by ODQ68773.1 or ODQ69736.1 or ODQ69736.1. Included by getModelFromHomology
- H+ + NADPH + phenylacetaldehyde -> 2-phenylethanol + NADP(+) in the cytoplasm. aldehyde dehydrogenase (2-phenylethanol, NADP) (EC 1.1.1.2), encoded by ODQ69668.1 or ODQ70217.1 or ODQ70557.1 or ODQ71050.1 or ODQ71243.1 or ODQ72826.1 or ODQ69668.1 or ODQ70217.1 or ODQ70557.1 or ODQ71050.1 or ODQ71243.1 or ODQ72826.1 or ODQ70217.1 or ODQ70557.1 or ODQ71050.1 or ODQ71243.1 or ODQ72826.1 or ODQ69668.1 or ODQ70217.1 or ODQ70557.1 or ODQ71050.1 or ODQ72826.1. Included by getModelFromHomology
- acetaldehyde + H2O + NAD -> acetate + 2 H+ + NADH in the mitochondrion. aldehyde dehydrogenase (acetylaldehyde, NAD) (EC 1.2.1.5), encoded by ODQ69191.1 or ODQ69510.1 or ODQ70419.1 or ODQ71777.1 or ODQ72007.1 or ODQ73381.1 or ODQ75322.1 or ODQ69510.1 or ODQ70419.1 or ODQ72007.1 or ODQ73381.1 or ODQ75322.1 or ODQ69191.1 or ODQ69510.1 or ODQ70419.1 or ODQ72007.1 or ODQ73381.1 or ODQ75322.1 or ODQ69191.1 or ODQ69510.1 or ODQ70419.1 or ODQ72007.1 or ODQ73381.1 or ODQ75322.1. Included by getModelFromHomology
- H2O + indol-3-ylacetaldehyde + NAD -> 2 H+ + indole-3-acetate + NADH in the mitochondrion. aldehyde dehydrogenase (indole-3-acetaldehyde, NAD) (EC 1.2.1.5), encoded by ODQ69191.1 or ODQ69510.1 or ODQ70419.1 or ODQ71777.1 or ODQ72007.1 or ODQ73381.1 or ODQ75322.1 or ODQ69510.1 or ODQ70419.1 or ODQ72007.1 or ODQ73381.1 or ODQ75322.1 or ODQ69191.1 or ODQ69510.1 or ODQ70419.1 or ODQ72007.1 or ODQ73381.1 or ODQ75322.1 or ODQ69191.1 or ODQ69510.1 or ODQ70419.1 or ODQ72007.1 or ODQ73381.1 or ODQ75322.1. Included by getModelFromHomology
- 3-methylbutanal + H+ + NADH -> isoamylol + NAD in the mitochondrion. aldehyde dehydrogenase (isoamyl alcohol, NAD) (EC 1.1.1.1), encoded by ODQ68773.1 or ODQ69736.1 or ODQ69736.1. Included by getModelFromHomology
- H+ + isobutyraldehyde + NADH -> isobutanol + NAD in the mitochondrion. aldehyde dehydrogenase (isobutyl alcohol, NAD) (EC 1.1.1.1), encoded by ODQ68773.1 or ODQ69736.1 or ODQ69736.1. Included by getModelFromHomology
- H+ + indol-3-ylacetaldehyde + NADH -> NAD + tryptophol in the mitochondrion. aldehyde dehydrogenase (tryptophol, NAD) (EC 1.1.1.1), encoded by ODQ68773.1 or ODQ69736.1 or ODQ69736.1. Included by getModelFromHomology
- 4-aminobutanal + H2O + NAD -> gamma-aminobutyrate + 2 H+ + NADH in the mitochondrion. Aminobutyraldehyde dehydrogenase (EC 1.2.1.5), encoded by ODQ69191.1 or ODQ69510.1 or ODQ70419.1 or ODQ71777.1 or ODQ72007.1 or ODQ73381.1 or ODQ75322.1 or ODQ69510.1 or ODQ70419.1 or ODQ72007.1 or ODQ73381.1 or ODQ75322.1 or ODQ69191.1 or ODQ69510.1 or ODQ70419.1 or ODQ72007.1 or ODQ73381.1 or ODQ75322.1 or ODQ69191.1 or ODQ69510.1 or ODQ70419.1 or ODQ72007.1 or ODQ73381.1 or ODQ75322.1. Included by getModelFromHomology
- ATP + L-aspartate -> 4-phospho-L-aspartate + ADP in the cytoplasm. aspartate kinase (EC 2.7.2.4), encoded by ODQ76338.1. Included by getModelFromHomology
- 4-phospho-L-aspartate + H+ + NADPH -> L-aspartate 4-semialdehyde + NADP(+) + phosphate in the cytoplasm. aspartate-semialdehyde dehydrogenase (EC 1.2.1.11), encoded by ODQ72485.1. Included by getModelFromHomology
- H+ + L-aspartate 4-semialdehyde + NADH -> L-homoserine + NAD in the cytoplasm. homoserine dehydrogenase (NADH) (EC 1.1.1.3), encoded by ODQ73084.1. Included by getModelFromHomology
- H+ + L-aspartate 4-semialdehyde + NADPH -> L-homoserine + NADP(+) in the cytoplasm. homoserine dehydrogenase (NADP) (EC 1.1.1.3), encoded by ODQ73084.1. Included by getModelFromHomology
- ergosta-5,7,22,24(28)-tetraen-3beta-ol + H+ + NADPH -> ergosterol + NADP(+) in the endoplasmic reticulum. C-s24 sterol reductase (EC 1.3.1.71), encoded by ODQ69265.1. Included by getModelFromHomology
- 2 hydrogen peroxide -> 2 H2O + oxygen in the cytoplasm. catalase (EC 1.11.1.6), encoded by ODQ71374.1 or ODQ72377.1 or ODQ73170.1. Included by getModelFromHomology
- 2 hydrogen peroxide -> 2 H2O + oxygen in the peroxisome. catalase (EC 1.11.1.6), encoded by ODQ71374.1 or ODQ72377.1 or ODQ73170.1 or ODQ73170.1. Included by getModelFromHomology
- citrate <-> cis-aconitate + H2O in the cytoplasm. citrate to cis-aconitate(3-), cytoplasmic (EC 4.2.1.3), encoded by ODQ71902.1 or ODQ72528.1 or ODQ71902.1 or ODQ72528.1. Included by getModelFromHomology
- cis-aconitate + H2O <-> isocitrate in the cytoplasm. cis-aconitate(3-) to isocitrate (EC 4.2.1.3), encoded by ODQ71902.1 or ODQ72528.1 or ODQ71902.1 or ODQ72528.1. Included by getModelFromHomology
- hydrogen sulfide + O-acetyl-L-serine -> acetate + H+ + L-cysteine in the cytoplasm. cysteine synthase (EC 2.5.1.47, 2.5.1.49), encoded by ODQ74956.1. Included by getModelFromHomology
- formaldehyde + glutathione + NAD -> H+ + NADH + S-formylglutathione in the cytoplasm. formaldehyde dehydrogenase (EC 1.1.1.-, 1.1.1.1, 1.1.1.284), encoded by ODQ73546.1. Included by getModelFromHomology
- fumarate + H2O <-> (S)-malate in the mitochondrion. fumarase (EC 4.2.1.2), encoded by ODQ76133.1. Included by getModelFromHomology
- (S)-malate + NAD <-> H+ + NADH + oxaloacetate in the mitochondrion. malate dehydrogenase (EC 1.1.1.37), encoded by ODQ71211.1 or ODQ72602.1. Included by getModelFromHomology
- H2O + oxaloacetate + propionyl-CoA -> 2-methylcitrate + coenzyme A + H+ in the mitochondrion. 2-methylcitrate synthase (EC 2.3.3.1), encoded by ODQ74140.1 or ODQ76391.1. Included by getModelFromHomology
- L-serine + THF <-> 5,10-methylenetetrahydrofolate + H2O + L-glycine in the mitochondrion. glycine hydroxymethyltransferase (EC 2.1.2.1), encoded by ODQ74139.1. Included by getModelFromHomology
- ATP + D-fructose -> ADP + D-fructose 6-phosphate + H+ in the cytoplasm. hexokinase (D-fructose:ATP) (EC 2.7.1.1), encoded by ODQ72957.1 or ODQ76220.1 or ODQ72957.1 or ODQ76220.1. Included by getModelFromHomology
- ATP + D-glucose -> ADP + D-glucose 6-phosphate + H+ in the cytoplasm. hexokinase (D-glucose:ATP) (EC 2.7.1.1, 2.7.1.2), encoded by ODQ72957.1 or ODQ76220.1 or ODQ72957.1 or ODQ76220.1. Included by getModelFromHomology
- D-glucose 6-phosphate -> 1D-myo-inositol 1-phosphate in the cytoplasm. myo-inositol-1-phosphate synthase (EC 5.5.1.4), encoded by ODQ68800.1 or ODQ74804.1. Included by getModelFromHomology
- D-glucose 6-phosphate <-> D-glucose 1-phosphate in the cytoplasm. phosphoglucomutase (EC 5.4.2.2), encoded by ODQ72706.1. Included by getModelFromHomology
- D-glucose 1-phosphate + H+ + UTP <-> diphosphate + UDP-D-glucose in the cytoplasm. UTP-glucose-1-phosphate uridylyltransferase (EC 2.7.7.9), encoded by ODQ75666.1. Included by getModelFromHomology
- UDP-D-glucose <-> UDP-D-galactose in the cytoplasm. UDPglucose 4-epimerase (EC 5.1.3.2, 5.1.3.3), encoded by ODQ69622.1. Included by getModelFromHomology
- ATP + D-mannose -> ADP + D-mannose 6-phosphate + H+ in the cytoplasm. hexokinase (D-mannose:ATP) (EC 2.7.1.1), encoded by ODQ72957.1 or ODQ76220.1 or ODQ72957.1 or ODQ76220.1. Included by getModelFromHomology
- D-mannose 1-phosphate <-> D-mannose 6-phosphate in the cytoplasm. phosphomannomutase (EC 5.4.2.8), encoded by ODQ73238.1. Included by getModelFromHomology
- isocitrate + NADP(+) -> 2-oxoglutarate + carbon dioxide + NADPH in the peroxisome. isocitrate dehydrogenase (NADP+), peroxisomal (EC 1.1.1.42), encoded by ODQ71238.1. Included by getModelFromHomology
- 2-oxoglutarate + L-aspartate <-> L-glutamate + oxaloacetate in the peroxisome. aspartate transaminase (EC 2.6.1.1), encoded by ODQ71164.1 or ODQ72051.1. Included by getModelFromHomology
- 3-(4-hydroxyphenyl)pyruvate + L-glutamate -> 2-oxoglutarate + L-tyrosine in the peroxisome. tyrosine transaminase (EC 2.6.1.1), encoded by ODQ71164.1 or ODQ72051.1. Included by getModelFromHomology
- 2-oxoglutarate + erythro-4-hydroxy-L-glutamic acid -> 4-hydroxy-2-oxoglutarate + L-glutamate in the peroxisome. L-erythro-4-hydroxyglutamate:2-oxoglutarate aminotransferase (EC 2.6.1.1), encoded by ODQ71164.1 or ODQ72051.1. Included by getModelFromHomology
- (S)-malate + NAD <-> H+ + NADH + oxaloacetate in the peroxisome. malate dehydrogenase, peroxisomal (EC 1.1.1.37), encoded by ODQ71211.1 or ODQ72602.1. Included by getModelFromHomology
- ATP + coenzyme A + itaconate <-> ADP + itaconyl-CoA + phosphate in the mitochondrion. itaconate-CoA ligase (ADP-forming) (EC 6.2.1.5), encoded by ODQ76583.1 and ODQ74215.1. Included by getModelFromHomology
- L-allothreonine -> acetaldehyde + L-glycine in the cytoplasm. L-allo-threonine aldolase (EC 4.1.2.48), encoded by ODQ76686.1 or ODQ76686.1. Included by getModelFromHomology
- 1-pyrroline-3-hydroxy-5-carboxylic acid + 2 H+ + NADPH -> L-proline + NADP(+) in the cytoplasm. L-hydroxyproline reductase (NADP) (EC 1.5.1.2), encoded by ODQ73825.1. Included by getModelFromHomology
- L-threonine -> 2-oxobutanoate + ammonium in the cytoplasm. L-threonine deaminase (EC 4.3.1.17, 4.3.1.19), encoded by ODQ69765.1 or ODQ72615.1. Included by getModelFromHomology
- L-threonine -> 2-oxobutanoate + ammonium in the mitochondrion. L-threonine deaminase (EC 4.3.1.19), encoded by ODQ69765.1. Included by getModelFromHomology
- 2-oxobutanoate + H+ + pyruvate -> (S)-2-acetyl-2-hydroxybutanoate + carbon dioxide in the mitochondrion. 2-aceto-2-hydroxybutanoate synthase (EC 2.2.1.6), encoded by (ODQ72120.1 and ODQ76162.1) or ODQ76162.1. Included by getModelFromHomology
- (S)-2-acetyl-2-hydroxybutanoate + H+ + NADPH -> (2R,3R)-2,3-dihydroxy-3-methylpentanoate + NADP(+) in the mitochondrion. ketol-acid reductoisomerase (2-aceto-2-hydroxybutanoate) (EC 1.1.1.86), encoded by ODQ74361.1. Included by getModelFromHomology
- (2R,3R)-2,3-dihydroxy-3-methylpentanoate -> (S)-3-methyl-2-oxopentanoate + H2O in the mitochondrion. dihydroxy-acid dehydratase (2,3-dihydroxy-3-methylpentanoate) (EC 4.2.1.9), encoded by ODQ69780.1 or ODQ69780.1. Included by getModelFromHomology
- (S)-2,3-epoxysqualene -> lanosterol in the cytoplasm. lanosterol synthase (EC 5.4.99.7), encoded by ODQ73786.1. Included by getModelFromHomology
- 2 H+ + lanosterol + 3 NADPH + 3 oxygen -> 4,4-dimethyl-5alpha-cholesta-8,14,24-trien-3beta-ol + formate + 4 H2O + 3 NADP(+) in the cytoplasm. cytochrome P450 lanosterol 14-alpha-demethylase (NADP) (EC 1.14.13.70, 1.6.2.4), encoded by ODQ71221.1 and ODQ74566.1. Included by getModelFromHomology
- 4,4-dimethyl-5alpha-cholesta-8,14,24-trien-3beta-ol + H+ + NADPH -> 14-demethyllanosterol + NADP(+) in the cytoplasm. C-14 sterol reductase (EC 1.3.1.70), encoded by ODQ75451.1. Included by getModelFromHomology
- 14-demethyllanosterol + 3 H+ + 3 NADPH + 3 oxygen -> 4beta-methylzymosterol-4alpha-carboxylic acid + 4 H2O + 3 NADP(+) in the cytoplasm. C-4 sterol methyl oxidase (4,4-dimethylzymosterol) (EC 1.14.13.72), encoded by ODQ72570.1. Included by getModelFromHomology
- 4beta-methylzymosterol-4alpha-carboxylic acid + NAD -> 3-dehydro-4-methylzymosterol + carbon dioxide + H+ + NADH in the cytoplasm. C-3 sterol dehydrogenase (4-methylzymosterol) (EC 1.1.1.170), encoded by ODQ70337.1. Included by getModelFromHomology
- 3-dehydro-4-methylzymosterol + H+ + NADPH -> 4alpha-methylzymosterol + NADP(+) in the cytoplasm. C-3 sterol keto reductase (4-methylzymosterol) (EC 1.1.1.270), encoded by ODQ69384.1 or ODQ71715.1. Included by getModelFromHomology
- 4alpha-methylzymosterol + H+ + NADPH + oxygen -> H2O + NADP(+) + zymosterol intermediate 1a in the cytoplasm. C-4 methyl sterol oxidase (EC 1.14.13.72), encoded by ODQ72570.1. Included by getModelFromHomology
- H+ + NADPH + oxygen + zymosterol intermediate 1a -> 2 H2O + NADP(+) + zymosterol intermediate 1b in the cytoplasm. C-4 methyl sterol oxidase (EC 1.14.13.72), encoded by ODQ72570.1. Included by getModelFromHomology
- H+ + NADPH + oxygen + zymosterol intermediate 1b -> H2O + NADP(+) + zymosterol intermediate 1c in the cytoplasm. C-4 methyl sterol oxidase (EC 1.14.13.72), encoded by ODQ72570.1. Included by getModelFromHomology
- N-acetyl-D-glucosamine 6-phosphate <-> N-acetyl-alpha-D-glucosamine 1-phosphate in the cytoplasm. phosphoacetylglucosamine mutase (EC 5.4.2.3), encoded by ODQ73541.1. Included by getModelFromHomology
- H+ + N-acetyl-alpha-D-glucosamine 1-phosphate + UTP <-> diphosphate + UDP-N-acetyl-alpha-D-glucosamine in the cytoplasm. UDP-N-acetylglucosamine diphosphorylase (EC 2.7.7.23), encoded by ODQ76721.1. Included by getModelFromHomology
- ATP + L-aspartate + phosphoribosyl-carboxy-aminoimidazole -> 5'-phosphoribosyl-4-(N-succinocarboxamide)-5-aminoimidazole + ADP + H+ + phosphate in the cytoplasm. phosphoribosyl amino imidazolesuccinocarbozamide synthetase (EC 6.3.2.6), encoded by ODQ74799.1. Included by getModelFromHomology
- 5'-phosphoribosyl-4-(N-succinocarboxamide)-5-aminoimidazole -> AICAR + fumarate in the cytoplasm. adenylosuccinate lyase (AICAR) (EC 4.3.2.2), encoded by ODQ75753.1. Included by getModelFromHomology
- 1-pyrroline-5-carboxylate + 2 H+ + NADPH -> L-proline + NADP(+) in the cytoplasm. pyrroline-5-carboxylate reductase (EC 1.5.1.2), encoded by ODQ73825.1. Included by getModelFromHomology
- coenzyme A + NAD + pyruvate -> acetyl-CoA + carbon dioxide + NADH in the mitochondrion. pyruvate dehydrogenase (EC 1.2.4.1, 1.8.1.4, 2.3.1.12), encoded by ODQ70549.1 and ODQ74985.1 and ODQ76554.1 and ODQ71639.1 and ODQ75009.1. Included by getModelFromHomology
- H+ + NADH + oxygen + squalene -> (S)-2,3-epoxysqualene + H2O + NAD in the endoplasmic reticulum. squalene epoxidase (NAD) (EC 1.14.14.17), encoded by ODQ70861.1. Included by getModelFromHomology
- H+ + NADPH + oxygen + squalene -> (S)-2,3-epoxysqualene + H2O + NADP(+) in the endoplasmic reticulum. squalene epoxidase (NADP) (EC 1.14.14.17), encoded by ODQ70861.1. Included by getModelFromHomology
- ATP + H+ + sulphate -> 5'-adenylyl sulfate + diphosphate in the cytoplasm. sulfate adenylyltransferase (EC 2.7.7.4), encoded by ODQ75936.1 or ODQ75937.1. Included by getModelFromHomology
- L-threonine -> acetaldehyde + L-glycine in the cytoplasm. threonine aldolase (EC 4.1.2.48), encoded by ODQ76686.1 or ODQ76686.1. Included by getModelFromHomology
- coenzyme A + acetoacetyl-CoA -> 2 acetyl-CoA in the peroxisome. acetyl-CoA C-acyltransferase (acetyl-CoA) (EC 2.3.1.16), encoded by ODQ76795.1 or ODQ70042.1 or ODQ74452.1 or ODQ76795.1 or ODQ70042.1 or ODQ73140.1 or ODQ74452.1 or ODQ76795.1. Included by getModelFromHomology
- coenzyme A + 3-oxohexanoyl-CoA -> acetyl-CoA + butanoyl-CoA in the peroxisome. acetyl-CoA C-acyltransferase (butanoyl-CoA) (EC 2.3.1.16), encoded by ODQ76795.1 or ODQ70042.1 or ODQ74452.1 or ODQ76795.1 or ODQ70042.1 or ODQ73140.1 or ODQ74452.1 or ODQ76795.1. Included by getModelFromHomology
- coenzyme A + 3-oxooctanoyl-CoA -> acetyl-CoA + hexanoyl-CoA in the peroxisome. acetyl-CoA C-acyltransferase (hexanoyl-CoA) (EC 2.3.1.16), encoded by ODQ76795.1 or ODQ70042.1 or ODQ74452.1 or ODQ76795.1 or ODQ70042.1 or ODQ73140.1 or ODQ74452.1 or ODQ76795.1. Included by getModelFromHomology
- coenzyme A + 3-oxoicosanoyl-CoA -> acetyl-CoA + stearoyl-CoA in the peroxisome. acetyl-CoA C-acyltransferase (stearoyl-CoA) (EC 2.3.1.16), encoded by ODQ76795.1 or ODQ70042.1 or ODQ74452.1 or ODQ76795.1 or ODQ70042.1 or ODQ73140.1 or ODQ74452.1 or ODQ76795.1. Included by getModelFromHomology
- coenzyme A + 3-oxodocosanoyl-CoA -> acetyl-CoA + icosanoyl-CoA in the peroxisome. acetyl-CoA C-acyltransferase (icosanoyl-CoA) (EC 2.3.1.16), encoded by ODQ76795.1 or ODQ70042.1 or ODQ74452.1 or ODQ76795.1 or ODQ70042.1 or ODQ73140.1 or ODQ74452.1 or ODQ76795.1. Included by getModelFromHomology
- coenzyme A + 3-oxotetracosanoyl-CoA -> acetyl-CoA + docosanoyl-CoA in the peroxisome. acetyl-CoA C-acyltransferase (docosanoyl-CoA) (EC 2.3.1.16), encoded by ODQ76795.1 or ODQ70042.1 or ODQ74452.1 or ODQ76795.1 or ODQ70042.1 or ODQ73140.1 or ODQ74452.1 or ODQ76795.1. Included by getModelFromHomology
- coenzyme A + 3-oxo-cis-hexadec-9-enoyl-CoA -> acetyl-CoA + cis-tetradec-7-enoyl-CoA in the peroxisome. acetyl-CoA C-acyltransferase (cis-tetradec-7-enoyl-CoA) (EC 2.3.1.16), encoded by ODQ76795.1 or ODQ70042.1 or ODQ74452.1 or ODQ76795.1 or ODQ70042.1 or ODQ73140.1 or ODQ74452.1 or ODQ76795.1. Included by getModelFromHomology
- coenzyme A + 3-oxo-cis-tetradec-7-enoyl-CoA -> acetyl-CoA + cis-dodec-5-enoyl-CoA in the peroxisome. acetyl-CoA C-acyltransferase (cis-dodec-5-enoyl-CoA) (EC 2.3.1.16), encoded by ODQ76795.1 or ODQ70042.1 or ODQ74452.1 or ODQ76795.1 or ODQ70042.1 or ODQ73140.1 or ODQ74452.1 or ODQ76795.1. Included by getModelFromHomology
- coenzyme A + 3-oxo-cis-dodec-5-enoyl-CoA -> acetyl-CoA + cis-dec-3-enoyl-CoA in the peroxisome. acetyl-CoA C-acyltransferase (cis-dec-3-enoyl-CoA) (EC 2.3.1.16), encoded by ODQ76795.1 or ODQ70042.1 or ODQ74452.1 or ODQ76795.1 or ODQ70042.1 or ODQ73140.1 or ODQ74452.1 or ODQ76795.1. Included by getModelFromHomology
- coenzyme A + 3-oxo-cis-octadec-9-enoyl-CoA -> acetyl-CoA + cis-hexadec-7-enoyl-CoA in the peroxisome. acetyl-CoA C-acyltransferase (cis-hexadec-7-enoyl-CoA) (EC 2.3.1.16), encoded by ODQ76795.1 or ODQ70042.1 or ODQ74452.1 or ODQ76795.1 or ODQ70042.1 or ODQ73140.1 or ODQ74452.1 or ODQ76795.1. Included by getModelFromHomology
- coenzyme A + 3-oxo-cis-hexadec-7-enoyl-CoA -> acetyl-CoA + cis-tetradec-5-enoyl-CoA in the peroxisome. acetyl-CoA C-acyltransferase (cis-tetradec-5-enoyl-CoA) (EC 2.3.1.16), encoded by ODQ76795.1 or ODQ70042.1 or ODQ74452.1 or ODQ76795.1 or ODQ70042.1 or ODQ73140.1 or ODQ74452.1 or ODQ76795.1. Included by getModelFromHomology
- coenzyme A + 3-oxo-cis-tetradec-5-enoyl-CoA -> acetyl-CoA + cis-dodec-3-enoyl-CoA in the peroxisome. acetyl-CoA C-acyltransferase (cis-dodec-3-enoyl-CoA) (EC 2.3.1.16), encoded by ODQ76795.1 or ODQ70042.1 or ODQ74452.1 or ODQ76795.1 or ODQ70042.1 or ODQ73140.1 or ODQ74452.1 or ODQ76795.1. Included by getModelFromHomology
- ATP + dADP -> ADP + dATP in the cytoplasm. nucleoside diphosphate kinase (EC 2.7.4.6), encoded by RHTO_03292. Identified by MENECO to produce biomass components
- ATP + dCDP -> ADP + dCTP in the cytoplasm. nucleoside diphosphate kinase (EC 2.7.4.6), encoded by RHTO_03292. Identified by MENECO to produce biomass components
- ATP + dGDP -> ADP + dGTP in the cytoplasm. nucleoside diphosphate kinase (EC 2.7.4.6), encoded by RHTO_03292. Identified by MENECO to produce biomass components
- ATP + dTDP -> ADP + dTTP in the cytoplasm. nucleoside diphosphate kinase (EC 2.7.4.6), encoded by RHTO_03292. Identified by MENECO to produce biomass components
- ATP + GDP -> ADP + GTP in the cytoplasm. nucleoside diphosphate kinase (EC 2.7.4.6), encoded by RHTO_03292. Identified by MENECO to produce biomass components
- ATP + IDP -> ADP + ITP in the cytoplasm. nucleoside diphosphate kinase (EC 2.7.4.6), encoded by RHTO_03292. Identified by MENECO to produce biomass components
- ATP + dIDP <-> ADP + dITP in the cytoplasm. nucleoside diphosphate kinase (EC 2.7.4.6), encoded by RHTO_03292. Identified by MENECO to produce biomass components
- ATP + dUDP <-> ADP + dUTP in the cytoplasm. nucleoside diphosphate kinase (EC 2.7.4.6), encoded by RHTO_03292. Identified by MENECO to produce biomass components
- ATP + UDP -> ADP + UTP in the cytoplasm. nucleoside-diphosphate kinase (ATP:UDP) (EC 2.7.4.6), encoded by RHTO_03292. Identified by MENECO to produce biomass components